# Metabolic pathways - Trichodesmium erythraeum (part 3 of 7)
KEGG pathway ter01100
Organism: Trichodesmium erythraeum (Prokaryotes > Bacteria > Cyanobacteriota > Trichodesmium)
Derived from the reference map by orthology, which does not show that the pathway is active here.

Lipoic acid biosynthesis, plants and bacteria, octanoyl-ACP => dihydrolipoyl-E2/H (module M00881, complete in this genome):
4) [Glycine cleavage system H]-N6-octanoyl-L-lysine <=> Dihydrolipoylprotein. [Glycine cleavage system H]-N6-octanoyl-L-lysine + [Fe-S] cluster scaffold protein carrying a [4Fe-4S]2+ cluster + 2 S-Adenosyl-L-methionine + 2 Reduced [2Fe-2S] ferredoxin + 8 H+ <=> Dihydrolipoylprotein + [Fe-S] cluster scaffold protein + 2 Hydrogen sulfide + 4 Fe2+ + 2 L-Methionine + 2 5'-Deoxyadenosine + 2 Oxidized [2Fe-2S] ferredoxin (R12424, EC 2.8.1.8). Catalysed by lipoyl synthase: Tery_1957, Tery_3493.

Zeaxanthin biosynthesis, lycopene => beta-carotene => zeaxanthin (module M01045, complete in this genome):
1) Lycopene <=> gamma-Carotene (R05341, EC 5.5.1.19). Catalysed by lycopene cyclase CruA: Tery_1762; lycopene cyclase CruP: Tery_0494.
2) gamma-Carotene <=> beta-Carotene (R03824, EC 5.5.1.19). Catalysed by lycopene cyclase CruA: Tery_1762; lycopene cyclase CruP: Tery_0494.
3) beta-Carotene => beta-Cryptoxanthin. beta-Carotene + 2 Reduced ferredoxin + H+ + Oxygen <=> beta-Cryptoxanthin + 2 Oxidized ferredoxin + H2O (R07558, EC 1.14.13.-). Catalysed by beta-carotene hydroxylase: Tery_2925.
4) beta-Cryptoxanthin => Zeaxanthin. beta-Cryptoxanthin + 2 Reduced ferredoxin + H+ + Oxygen <=> Zeaxanthin + 2 Oxidized ferredoxin + H2O (R07559, EC 1.14.13.-). Catalysed by beta-carotene hydroxylase: Tery_2925.

C10-C20 isoprenoid biosynthesis, bacteria (module M00364, complete in this genome):
1) Dimethylallyl diphosphate + Isopentenyl diphosphate <=> Geranyl diphosphate. Dimethylallyl diphosphate + Isopentenyl diphosphate <=> Diphosphate + Geranyl diphosphate (R01658, EC 2.5.1.1). Catalysed by geranylgeranyl diphosphate synthase, type II: Tery_4173.
2) Geranyl diphosphate + Isopentenyl diphosphate <=> trans,trans-Farnesyl diphosphate. Geranyl diphosphate + Isopentenyl diphosphate <=> Diphosphate + trans,trans-Farnesyl diphosphate (R02003, EC 2.5.1.10). Catalysed by geranylgeranyl diphosphate synthase, type II: Tery_4173.
3) trans,trans-Farnesyl diphosphate + Isopentenyl diphosphate <=> Geranylgeranyl diphosphate. trans,trans-Farnesyl diphosphate + Isopentenyl diphosphate <=> Diphosphate + Geranylgeranyl diphosphate (R02061, EC 2.5.1.29). Catalysed by geranylgeranyl diphosphate synthase, type II: Tery_4173.

Proline biosynthesis, glutamate => proline (module M00015, complete in this genome):
1) L-Glutamate <=> L-Glutamyl 5-phosphate. ATP + L-Glutamate <=> ADP + L-Glutamyl 5-phosphate (R00239, EC 2.7.2.11). Catalysed by glutamate 5-kinase: Tery_1913.
2) L-Glutamyl 5-phosphate <=> L-Glutamate 5-semialdehyde. L-Glutamate 5-semialdehyde + Orthophosphate + NADP+ <=> L-Glutamyl 5-phosphate + NADPH + H+ (R03313, EC 1.2.1.41). Catalysed by glutamate-5-semialdehyde dehydrogenase: Tery_2275.
3) L-Glutamate 5-semialdehyde <=> (S)-1-Pyrroline-5-carboxylate. L-Glutamate 5-semialdehyde <=> (S)-1-Pyrroline-5-carboxylate + H2O (R03314). Non-enzymatic.
4) (S)-1-Pyrroline-5-carboxylate <=> L-Proline. L-Proline + NADP+ <=> (S)-1-Pyrroline-5-carboxylate + NADPH + H+ (R01251, EC 1.5.1.2). Catalysed by pyrroline-5-carboxylate reductase: Tery_4908.

UDP-Glc biosynthesis, Glc => UDP-Glc (module M00549, complete in this genome):
1) alpha-D-Glucose <=> alpha-D-Glucose 6-phosphate. ATP + alpha-D-Glucose <=> ADP + alpha-D-Glucose 6-phosphate (R01786, EC 2.7.1.2). Catalysed by glucokinase: Tery_0774; glucokinase: Tery_2875.
2) alpha-D-Glucose 6-phosphate <=> D-Glucose 1-phosphate. D-Glucose 1-phosphate <=> alpha-D-Glucose 6-phosphate (R00959, EC 5.4.2.2). Catalysed by phosphoglucomutase: Tery_1084.
3) D-Glucose 1-phosphate <=> UDP-glucose. Reaction R00289 (Tery_2112, Tery_1143), as in step 1 of module M00854.

Sulfoquinovosyldiacylglycerol (SQDG) biosynthesis, glucose-1P => SQDG (module M01048, complete in this genome):
1) D-Glucose 1-phosphate <=> UDP-glucose. Reaction R00289 (Tery_2112, Tery_1143), as in step 1 of module M00854.
2) UDP-glucose <=> UDP-6-sulfoquinovose. UDP-glucose + Sulfite <=> UDP-6-sulfoquinovose + H2O (R05775, EC 3.13.1.1). Catalysed by UDP-sulfoquinovose synthase: Tery_0398.
3) UDP-6-sulfoquinovose + 1,2-Diacyl-sn-glycerol <=> Sulfoquinovosyldiacylglycerol. UDP-6-sulfoquinovose + 1,2-Diacyl-sn-glycerol <=> Sulfoquinovosyldiacylglycerol + UDP (R06867). Catalysed by sulfoquinovosyltransferase: Tery_0399.

Cysteine biosynthesis, serine => cysteine (module M00021, complete in this genome):
1) L-Serine <=> O-Acetyl-L-serine. L-Serine + Acetyl-CoA <=> O-Acetyl-L-serine + CoA (R00586, EC 2.3.1.30). Catalysed by serine O-acetyltransferase: Tery_3017, Tery_4132.
2) O-Acetyl-L-serine + Hydrogen sulfide <=> L-Cysteine. O-Acetyl-L-serine + Hydrogen sulfide <=> L-Cysteine + Acetate (R00897, EC 2.5.1.47). Catalysed by cysteine synthase: Tery_1235, Tery_4742.

Assimilatory nitrate reduction, nitrate => ammonia (module M00531, complete in this genome):
1) Nitrate <=> Nitrite. Nitrite + H2O + 2 Oxidized ferredoxin <=> Nitrate + 2 Reduced ferredoxin (R00791, EC 1.7.7.2). Catalysed by ferredoxin-nitrate reductase: Tery_1070.
2) Nitrite <=> Ammonia. Ammonia + 2 H2O + 6 Oxidized ferredoxin <=> Nitrite + 6 Reduced ferredoxin + 6 H+ (R00790, EC 1.7.7.1). Catalysed by ferredoxin-nitrite reductase: Tery_1068.

Proline degradation, proline => glutamate (module M00970, complete in this genome):
1) L-Proline <=> (S)-1-Pyrroline-5-carboxylate. L-Proline + Quinone <=> (S)-1-Pyrroline-5-carboxylate + Hydroquinone (R01253, EC 1.5.5.2). Catalysed by RHH-type transcriptional regulator, proline utilization regulon repressor / proline dehydrogenase / delta 1-pyrroline-5-carboxylate dehydrogenase: Tery_3446.
2) (S)-1-Pyrroline-5-carboxylate <=> L-Glutamate 5-semialdehyde. L-Glutamate 5-semialdehyde <=> (S)-1-Pyrroline-5-carboxylate + H2O (R03314). Non-enzymatic.
3) L-Glutamate 5-semialdehyde <=> L-Glutamate. L-Glutamate 5-semialdehyde + NADP+ + H2O <=> L-Glutamate + NADPH + H+ (R13148, EC 1.2.1.88). Catalysed by RHH-type transcriptional regulator, proline utilization regulon repressor / proline dehydrogenase / delta 1-pyrroline-5-carboxylate dehydrogenase: Tery_3446.

Cobalamin biosynthesis, anaerobic, uroporphyrinogen III => sirohydrochlorin => cobyrinate a,c-diamide (module M00924, partly present):
1) Uroporphyrinogen III <=> Precorrin 2. 2 S-Adenosyl-L-methionine + Uroporphyrinogen III <=> 2 S-Adenosyl-L-homocysteine + Precorrin 2 (R03194, EC 2.1.1.107). Catalysed by uroporphyrin-III C-methyltransferase: Tery_1175; uroporphyrinogen III methyltransferase / synthase: Tery_3325.
2) Precorrin 2 <=> Sirohydrochlorin. Reaction R03947. No gene is listed for this step.
3) Sirohydrochlorin <=> Cobalt-sirohydrochlorin. Sirohydrochlorin + Cobalt ion <=> Cobalt-sirohydrochlorin + 2 H+ (R05807, EC 4.99.1.3). Catalysed by sirohydrochlorin cobaltochelatase: Tery_4427, Tery_4741.
4) Cobalt-sirohydrochlorin <=> Cobalt-factor III. Cobalt-sirohydrochlorin + S-Adenosyl-L-methionine <=> Cobalt-factor III + S-Adenosyl-L-homocysteine (R05808, EC 2.1.1.151). Catalysed by precorrin-2/cobalt-factor-2 C20-methyltransferase: Tery_0768.
5) Cobalt-factor III <=> Cobalt-precorrin 4. S-Adenosyl-L-methionine + Cobalt-factor III + Reduced acceptor <=> S-Adenosyl-L-homocysteine + Cobalt-precorrin 4 + Acceptor (R11580, EC 2.1.1.272). Catalysed by cobalt-precorrin 5A hydrolase / cobalt-factor III methyltransferase / precorrin-3B C17-methyltransferase: Tery_4366.
6) Cobalt-precorrin 4 <=> Cobalt-precorrin 5A. Cobalt-precorrin 4 + S-Adenosyl-L-methionine <=> Cobalt-precorrin 5A + S-Adenosyl-L-homocysteine (R05810, EC 2.1.1.271). Catalysed by precorrin-4/cobalt-precorrin-4 C11-methyltransferase: Tery_1552.
7) Cobalt-precorrin 5A <=> Cobalt-precorrin 5B. Cobalt-precorrin 5A + H2O <=> Cobalt-precorrin 5B + Acetaldehyde (R07772, EC 3.7.1.12). Catalysed by cobalt-precorrin 5A hydrolase / cobalt-factor III methyltransferase / precorrin-3B C17-methyltransferase: Tery_4366.
8) Cobalt-precorrin 5B <=> Cobalt-precorrin 6. Cobalt-precorrin 5B + S-Adenosyl-L-methionine <=> Cobalt-precorrin 6 + S-Adenosyl-L-homocysteine (R07773, EC 2.1.1.195). Catalysed by cobalt-precorrin-5B (C1)-methyltransferase: Tery_0905.
9) Cobalt-precorrin 6 <=> Cobalt-dihydro-precorrin 6. Cobalt-precorrin 6 + NADH + H+ <=> Cobalt-dihydro-precorrin 6 + NAD+ (R05812, EC 1.3.1.106). Catalysed by precorrin-6A/cobalt-precorrin-6A reductase: Tery_2739.
10) Cobalt-dihydro-precorrin 6 <=> Cobalt-precorrin 7. Cobalt-dihydro-precorrin 6 + S-Adenosyl-L-methionine <=> Cobalt-precorrin 7 + S-Adenosyl-L-homocysteine + CO2 (R07774, EC 2.1.1.196). Catalysed by precorrin-6B C5,15-methyltransferase / cobalt-precorrin-6B C5,C15-methyltransferase: Tery_0210; cobalt-precorrin-6B (C15)-methyltransferase: Tery_1288.
11) Cobalt-precorrin 7 <=> Cobalt-precorrin 8. Cobalt-precorrin 7 + S-Adenosyl-L-methionine <=> Cobalt-precorrin 8 + S-Adenosyl-L-homocysteine (R07775, EC 2.1.1.289). Catalysed by precorrin-6B C5,15-methyltransferase / cobalt-precorrin-6B C5,C15-methyltransferase: Tery_0210.
12) Cobalt-precorrin 8 <=> Cobyrinate (R05814, EC 5.4.99.60). Catalysed by precorrin-8X/cobalt-precorrin-8 methylmutase: Tery_1670, Tery_3745.
13) Cobyrinate <=> Cob(II)yrinate a,c diamide. Cobyrinate + 2 L-Glutamine + 2 ATP + 2 H2O <=> Cob(II)yrinate a,c diamide + 2 L-Glutamate + 2 ADP + 2 Orthophosphate (R05815, EC 6.3.5.11). Catalysed by cobyrinic acid a,c-diamide synthase: Tery_0517.

Citrate cycle (TCA cycle, Krebs cycle) (module M00009, partly present):
1) Acetyl-CoA + Oxaloacetate <=> Citrate. Reaction R00351 (Tery_1580), as in step 1 of module M00010.
2) Citrate <=> Isocitrate. Reaction R01325 (Tery_0664), as in step 2 of module M00010. Then: Reaction R01900 (Tery_0664), as in step 2 of module M00010. Alternatively: Reaction R01324 (Tery_0664), as in step 2 of module M00010.
3) Isocitrate <=> 2-Oxoglutarate. Reaction R01899 (Tery_0071), as in step 3 of module M00010. Then: Reaction R00268 (Tery_0071), as in step 3 of module M00010. Alternatively: Reaction R00267 (Tery_0071), as in step 3 of module M00010.
4) 2-Oxoglutarate + Enzyme N6-(lipoyl)lysine => [Dihydrolipoyllysine-residue succinyltransferase] S-succinyldihydrolipoyllysine. Reaction R00621 then R03316 or R01700. No gene is listed for this step.
5) [Dihydrolipoyllysine-residue succinyltransferase] S-succinyldihydrolipoyllysine => Succinyl-CoA + Enzyme N6-(dihydrolipoyl)lysine. Reaction R02570. No gene is listed for this step.
6) Enzyme N6-(dihydrolipoyl)lysine <=> Enzyme N6-(lipoyl)lysine. Enzyme N6-(dihydrolipoyl)lysine + NAD+ <=> Enzyme N6-(lipoyl)lysine + NADH + H+ (R07618, EC 1.8.1.4). Catalysed by dihydrolipoyl dehydrogenase: Tery_3171.
7) Succinyl-CoA <=> Succinate. ATP + Succinate + CoA <=> ADP + Orthophosphate + Succinyl-CoA (R00405, EC 6.2.1.5). Catalysed by succinyl-CoA synthetase alpha subunit: Tery_2751; succinyl-CoA synthetase beta subunit: Tery_2750.
8) Succinate <=> Fumarate. Quinone + Succinate <=> Hydroquinone + Fumarate (R02164, EC 1.3.5.1). Catalysed by succinate dehydrogenase flavoprotein subunit: Tery_2474; succinate dehydrogenase iron-sulfur subunit: Tery_3726; succinate dehydrogenase cytochrome b subunit: Tery_0453.
9) Fumarate <=> (S)-Malate. (S)-Malate <=> Fumarate + H2O (R01082, EC 4.2.1.2). Catalysed by fumarate hydratase, class II: Tery_1328.
10) (S)-Malate <=> Oxaloacetate. Reaction R00342 or R00361. No gene is listed for this step.

Tetrahydrofolate biosynthesis, GTP => THF (module M00126, partly present):
1) GTP <=> Formamidopyrimidine nucleoside triphosphate. GTP + H2O <=> Formamidopyrimidine nucleoside triphosphate (R00428, EC 3.5.4.16). Catalysed by GTP cyclohydrolase IA: Tery_0969, Tery_4616.
2) Formamidopyrimidine nucleoside triphosphate <=> 2,5-Diaminopyrimidine nucleoside triphosphate. Formamidopyrimidine nucleoside triphosphate + H2O <=> 2,5-Diaminopyrimidine nucleoside triphosphate + Formate (R05046, EC 3.5.4.16). Catalysed by GTP cyclohydrolase IA: Tery_0969, Tery_4616.
3) 2,5-Diaminopyrimidine nucleoside triphosphate <=> 2,5-Diamino-6-(5'-triphosphoryl-3',4'-trihydroxy-2'-oxopentyl)-amino-4-oxopyrimidine (R05048, EC 3.5.4.16). Catalysed by GTP cyclohydrolase IA: Tery_0969, Tery_4616.
4) 2,5-Diamino-6-(5'-triphosphoryl-3',4'-trihydroxy-2'-oxopentyl)-amino-4-oxopyrimidine <=> 7,8-Dihydroneopterin 3'-triphosphate. 7,8-Dihydroneopterin 3'-triphosphate + H2O <=> 2,5-Diamino-6-(5'-triphosphoryl-3',4'-trihydroxy-2'-oxopentyl)-amino-4-oxopyrimidine (R04639, EC 3.5.4.16). Catalysed by GTP cyclohydrolase IA: Tery_0969, Tery_4616.
5) 7,8-Dihydroneopterin 3'-triphosphate <=> Dihydroneopterin phosphate. Reaction R04638. No gene is listed for this step.
6) Dihydroneopterin phosphate <=> 7,8-Dihydroneopterin. Reaction R04621. No gene is listed for this step.
7) 7,8-Dihydroneopterin <=> 6-(Hydroxymethyl)-7,8-dihydropterin. 7,8-Dihydroneopterin <=> Glycolaldehyde + 6-(Hydroxymethyl)-7,8-dihydropterin (R03504, EC 4.1.2.25). Catalysed by 7,8-dihydroneopterin aldolase/epimerase/oxygenase: Tery_0687.
8) 6-(Hydroxymethyl)-7,8-dihydropterin <=> 6-Hydroxymethyl-7,8-dihydropterin diphosphate. ATP + 6-(Hydroxymethyl)-7,8-dihydropterin <=> AMP + 6-Hydroxymethyl-7,8-dihydropterin diphosphate (R03503, EC 2.7.6.3). Catalysed by 2-amino-4-hydroxy-6-hydroxymethyldihydropteridine diphosphokinase: Tery_0688.
9) From the product of step 7: 6-(Hydroxymethyl)-7,8-dihydropterin <=> Dihydropteroate. 6-(Hydroxymethyl)-7,8-dihydropterin + 4-Aminobenzoate <=> Dihydropteroate + H2O (R03066, EC 2.5.1.15). Catalysed by dihydropteroate synthase: Tery_0697, Tery_0699, Tery_1381.
10) From the product of step 8: 6-Hydroxymethyl-7,8-dihydropterin diphosphate <=> Dihydropteroate. 6-Hydroxymethyl-7,8-dihydropterin diphosphate + 4-Aminobenzoate <=> Diphosphate + Dihydropteroate (R03067, EC 2.5.1.15). Catalysed by dihydropteroate synthase: Tery_0697, Tery_0699, Tery_1381.
11) Dihydropteroate <=> Dihydrofolate. ATP + Dihydropteroate + L-Glutamate <=> ADP + Orthophosphate + Dihydrofolate (R02237, EC 6.3.2.12, 6.3.2.17). Catalysed by dihydrofolate synthase / folylpolyglutamate synthase: Tery_1603.
12) Dihydrofolate <=> Tetrahydrofolate. Reaction R00936 or R00939. No gene is listed for this step.

Histidine biosynthesis, PRPP => histidine (module M00026, partly present):
1) 5-Phospho-alpha-D-ribose 1-diphosphate <=> 1-(5-Phospho-D-ribosyl)-ATP. 1-(5-Phospho-D-ribosyl)-ATP + Diphosphate <=> ATP + 5-Phospho-alpha-D-ribose 1-diphosphate (R01071, EC 2.4.2.17). Catalysed by ATP phosphoribosyltransferase: Tery_0578.
2) 1-(5-Phospho-D-ribosyl)-ATP <=> Phosphoribosyl-AMP. 1-(5-Phospho-D-ribosyl)-ATP + H2O <=> Phosphoribosyl-AMP + Diphosphate (R04035, EC 3.6.1.31). Catalysed by phosphoribosyl-AMP cyclohydrolase / phosphoribosyl-ATP pyrophosphohydrolase: Tery_2740.
3) Phosphoribosyl-AMP <=> 5-(5-Phospho-D-ribosylaminoformimino)-1-(5-phosphoribosyl)-imidazole-4-carboxamide. Phosphoribosyl-AMP + H2O <=> 5-(5-Phospho-D-ribosylaminoformimino)-1-(5-phosphoribosyl)-imidazole-4-carboxamide (R04037, EC 3.5.4.19). Catalysed by phosphoribosyl-AMP cyclohydrolase: Tery_2490; phosphoribosyl-AMP cyclohydrolase / phosphoribosyl-ATP pyrophosphohydrolase: Tery_2740.
4) 5-(5-Phospho-D-ribosylaminoformimino)-1-(5-phosphoribosyl)-imidazole-4-carboxamide <=> N-(5'-Phospho-D-1'-ribulosylformimino)-5-amino-1-(5''-phospho-D-ribosyl)-4-imidazolecarboxamide (R04640, EC 5.3.1.16). Catalysed by phosphoribosylformimino-5-aminoimidazole carboxamide ribotide isomerase: Tery_3731.
5) N-(5'-Phospho-D-1'-ribulosylformimino)-5-amino-1-(5''-phospho-D-ribosyl)-4-imidazolecarboxamide <=> D-erythro-1-(Imidazol-4-yl)glycerol 3-phosphate. N-(5'-Phospho-D-1'-ribulosylformimino)-5-amino-1-(5''-phospho-D-ribosyl)-4-imidazolecarboxamide + L-Glutamine <=> D-erythro-1-(Imidazol-4-yl)glycerol 3-phosphate + 1-(5'-Phosphoribosyl)-5-amino-4-imidazolecarboxamide + L-Glutamate (R04558, EC 4.3.2.10). Catalysed by imidazole glycerol-phosphate synthase subunit HisF: Tery_1766; imidazole glycerol-phosphate synthase subunit HisH: Tery_2143.
6) D-erythro-1-(Imidazol-4-yl)glycerol 3-phosphate <=> 3-(Imidazol-4-yl)-2-oxopropyl phosphate. D-erythro-1-(Imidazol-4-yl)glycerol 3-phosphate <=> 3-(Imidazol-4-yl)-2-oxopropyl phosphate + H2O (R03457, EC 4.2.1.19). Catalysed by imidazoleglycerol-phosphate dehydratase: Tery_2028.
7) 3-(Imidazol-4-yl)-2-oxopropyl phosphate <=> L-Histidinol phosphate. L-Histidinol phosphate + 2-Oxoglutarate <=> 3-(Imidazol-4-yl)-2-oxopropyl phosphate + L-Glutamate (R03243, EC 2.6.1.9). Catalysed by histidinol-phosphate aminotransferase: Tery_4690.
8) L-Histidinol phosphate <=> L-Histidinol. Reaction R03013. No gene is listed for this step.
9) L-Histidinol <=> L-Histidinal. L-Histidinol + NAD+ <=> L-Histidinal + NADH + H+ (R03012, EC 1.1.1.23). Catalysed by histidinol dehydrogenase: Tery_2942.
10) L-Histidinal <=> L-Histidine. L-Histidinal + H2O + NAD+ <=> L-Histidine + NADH + H+ (R01163, EC 1.1.1.23). Catalysed by histidinol dehydrogenase: Tery_2942.

Cobalamin biosynthesis, aerobic, uroporphyrinogen III => precorrin 2 => cobyrinate a,c-diamide (module M00925, partly present):
1) Uroporphyrinogen III <=> Precorrin 2. Reaction R03194 (Tery_1175, Tery_3325), as in step 1 of module M00924.
2) Precorrin 2 <=> Precorrin 3A. S-Adenosyl-L-methionine + Precorrin 2 <=> S-Adenosyl-L-homocysteine + Precorrin 3A + H+ (R03948, EC 2.1.1.130). Catalysed by precorrin-2/cobalt-factor-2 C20-methyltransferase: Tery_0768.
3) Precorrin 3A <=> Precorrin 3B. Reaction R05217. No gene is listed for this step.
4) Precorrin 3B <=> Precorrin 4. S-Adenosyl-L-methionine + Precorrin 3B <=> S-Adenosyl-L-homocysteine + Precorrin 4 (R05180, EC 2.1.1.131). Catalysed by cobalt-precorrin 5A hydrolase / cobalt-factor III methyltransferase / precorrin-3B C17-methyltransferase: Tery_4366.
5) Precorrin 4 <=> Precorrin 5. S-Adenosyl-L-methionine + Precorrin 4 <=> S-Adenosyl-L-homocysteine + Precorrin 5 (R05181, EC 2.1.1.133). Catalysed by precorrin-4/cobalt-precorrin-4 C11-methyltransferase: Tery_1552.
6) Precorrin 5 <=> Precorrin 6X. Reaction R05219. No gene is listed for this step.
7) Precorrin 6X <=> Precorrin 6Y. Precorrin 6Y + NADP+ <=> Precorrin 6X + NADPH + H+ (R05150, EC 1.3.1.54). Catalysed by precorrin-6A/cobalt-precorrin-6A reductase: Tery_2739.
8) Precorrin 6Y <=> Precorrin 8X. 2 S-Adenosyl-L-methionine + Precorrin 6Y <=> 2 S-Adenosyl-L-homocysteine + Precorrin 8X + CO2 (R05149, EC 2.1.1.132). Catalysed by precorrin-6B C5,15-methyltransferase / cobalt-precorrin-6B C5,C15-methyltransferase: Tery_0210.
9) Precorrin 8X <=> Hydrogenobyrinate (R05177, EC 5.4.99.61). Catalysed by precorrin-8X/cobalt-precorrin-8 methylmutase: Tery_1670, Tery_3745.
10) Hydrogenobyrinate <=> Hydrogenobyrinate a,c diamide. Hydrogenobyrinate + 2 L-Glutamine + 2 ATP + 2 H2O <=> Hydrogenobyrinate a,c diamide + 2 Orthophosphate + 2 L-Glutamate + 2 ADP (R05224, EC 6.3.5.9). Catalysed by cobyrinic acid a,c-diamide synthase: Tery_0517.
11) Hydrogenobyrinate a,c diamide <=> Cob(II)yrinate a,c diamide. Hydrogenobyrinate a,c diamide + Cobalt ion + ATP + H2O <=> Cob(II)yrinate a,c diamide + Orthophosphate + ADP + H+ (R05227, EC 6.6.1.2). Catalysed by cobaltochelatase CobN: Tery_0132.

Riboflavin biosynthesis, plants and bacteria, GTP => riboflavin/FMN/FAD (module M00125, partly present):
1) GTP <=> 2,5-Diamino-6-(5-phospho-D-ribosylamino)pyrimidin-4(3H)-one. GTP + 4 H2O <=> Formate + 2,5-Diamino-6-(5-phospho-D-ribosylamino)pyrimidin-4(3H)-one + 2 Orthophosphate (R00425, EC 3.5.4.25). Catalysed by 3,4-dihydroxy 2-butanone 4-phosphate synthase / GTP cyclohydrolase II: Tery_4462.
2) 2,5-Diamino-6-(5-phospho-D-ribosylamino)pyrimidin-4(3H)-one <=> 5-Amino-6-(5'-phosphoribosylamino)uracil. 2,5-Diamino-6-(5-phospho-D-ribosylamino)pyrimidin-4(3H)-one + H2O <=> 5-Amino-6-(5'-phosphoribosylamino)uracil + Ammonia (R03459, EC 3.5.4.26). Catalysed by diaminohydroxyphosphoribosylaminopyrimidine deaminase / 5-amino-6-(5-phosphoribosylamino)uracil reductase: Tery_1661.
3) 5-Amino-6-(5'-phosphoribosylamino)uracil <=> 5-Amino-6-(5'-phospho-D-ribitylamino)uracil. 5-Amino-6-(5'-phospho-D-ribitylamino)uracil + NADP+ <=> 5-Amino-6-(5'-phosphoribosylamino)uracil + NADPH + H+ (R03458, EC 1.1.1.193). Catalysed by diaminohydroxyphosphoribosylaminopyrimidine deaminase / 5-amino-6-(5-phosphoribosylamino)uracil reductase: Tery_1661.
4) 5-Amino-6-(5'-phospho-D-ribitylamino)uracil <=> 5-Amino-6-(1-D-ribitylamino)uracil. Reaction R07280. No gene is listed for this step.
5) New starting compound: D-Ribulose 5-phosphate <=> L-3,4-Dihydroxybutan-2-one 4-phosphate. D-Ribulose 5-phosphate <=> L-3,4-Dihydroxybutan-2-one 4-phosphate + Formate (R07281, EC 4.1.99.12). Catalysed by 3,4-dihydroxy 2-butanone 4-phosphate synthase / GTP cyclohydrolase II: Tery_4462.
6) 5-Amino-6-(1-D-ribitylamino)uracil + L-3,4-Dihydroxybutan-2-one 4-phosphate <=> 6,7-Dimethyl-8-(D-ribityl)lumazine. 5-Amino-6-(1-D-ribitylamino)uracil + L-3,4-Dihydroxybutan-2-one 4-phosphate <=> 6,7-Dimethyl-8-(D-ribityl)lumazine + 2 H2O + Orthophosphate (R04457, EC 2.5.1.78). Catalysed by 6,7-dimethyl-8-ribityllumazine synthase: Tery_1435.
7) 6,7-Dimethyl-8-(D-ribityl)lumazine <=> Riboflavin. 2 6,7-Dimethyl-8-(D-ribityl)lumazine <=> Riboflavin + 5-Amino-6-(1-D-ribitylamino)uracil (R00066, EC 2.5.1.9). Catalysed by riboflavin synthase: Tery_2569.
8) Riboflavin <=> FMN. ATP + Riboflavin <=> ADP + FMN (R00549, EC 2.7.1.26). Catalysed by riboflavin kinase / FMN adenylyltransferase: Tery_1864.
9) FMN <=> FAD. ATP + FMN <=> Diphosphate + FAD (R00161, EC 2.7.7.2). Catalysed by riboflavin kinase / FMN adenylyltransferase: Tery_1864.

Cobalamin biosynthesis, cobyrinate a,c-diamide => cobalamin (module M00122, partly present):
1) Cob(II)yrinate a,c diamide <=> Adenosyl cobyrinate a,c diamide. 2 ATP + 2 Cob(II)yrinate a,c diamide + [Reduced NADPH---hemoprotein reductase] <=> 2 Triphosphate + 2 Adenosyl cobyrinate a,c diamide + [Oxidized NADPH---hemoprotein reductase] (R12184, EC 2.5.1.17). Catalysed by cob(I)alamin adenosyltransferase: Tery_2088; cob(I)alamin adenosyltransferase: Tery_0786, Tery_4685.
2) Adenosyl cobyrinate a,c diamide <=> Adenosyl cobyrinate hexaamide. Adenosyl cobyrinate a,c diamide + 4 L-Glutamine + 4 ATP + 4 H2O <=> Adenosyl cobyrinate hexaamide + 4 L-Glutamate + 4 Orthophosphate + 4 ADP (R05225, EC 6.3.5.10). Catalysed by adenosylcobyric acid synthase: Tery_3957.
3) Adenosyl cobyrinate hexaamide <=> Adenosyl cobinamide. ATP + Adenosyl cobyrinate hexaamide + (R)-1-Aminopropan-2-ol <=> ADP + Orthophosphate + Adenosyl cobinamide (R07302, EC 6.3.1.10). Catalysed by adenosylcobinamide-phosphate synthase: Tery_1861.
4) Adenosyl cobinamide <=> Adenosyl cobinamide phosphate. Adenosyl cobinamide + ATP <=> Adenosyl cobinamide phosphate + ADP (R05221, EC 2.7.1.156). Catalysed by adenosylcobinamide kinase / adenosylcobinamide-phosphate guanylyltransferase: Tery_3432. Alternatively: Adenosyl cobinamide + GTP <=> Adenosyl cobinamide phosphate + GDP (R06558, EC 2.7.1.156). Catalysed by adenosylcobinamide kinase / adenosylcobinamide-phosphate guanylyltransferase: Tery_3432.
- Alternative to steps 3-4: Adenosyl cobyrinate hexaamide <=> Adenosyl cobinamide phosphate. Adenosyl cobyrinate hexaamide + D-1-Aminopropan-2-ol O-phosphate + ATP <=> Adenosyl cobinamide phosphate + ADP + Orthophosphate (R06529, EC 6.3.1.10). Catalysed by adenosylcobinamide-phosphate synthase: Tery_1861.
5) Adenosyl cobinamide phosphate <=> Adenosine-GDP-cobinamide. Adenosyl cobinamide phosphate + GTP <=> Adenosine-GDP-cobinamide + Diphosphate (R05222, EC 2.7.7.62). Catalysed by adenosylcobinamide kinase / adenosylcobinamide-phosphate guanylyltransferase: Tery_3432.
6) New starting compound: Dimethylbenzimidazole <=> N1-(5-Phospho-alpha-D-ribosyl)-5,6-dimethylbenzimidazole. Reaction R04148. No gene is listed for this step.
7) N1-(5-Phospho-alpha-D-ribosyl)-5,6-dimethylbenzimidazole <=> alpha-Ribazole. Reaction R04594. No gene is listed for this step.
8) Adenosine-GDP-cobinamide + alpha-Ribazole <=> Cobamide coenzyme. Cobamide coenzyme + GMP <=> Adenosine-GDP-cobinamide + alpha-Ribazole (R05223, EC 2.7.8.26). Catalysed by adenosylcobinamide-GDP ribazoletransferase: Tery_2458.

Reductive citrate cycle (Arnon-Buchanan cycle) (module M00173, partly present):
1) Acetyl-CoA <=> Pyruvate. Reaction R01196 or R10866. No gene is listed for this step.
2) Pyruvate <=> Phosphoenolpyruvate. ATP + Pyruvate + H2O <=> AMP + Phosphoenolpyruvate + Orthophosphate (R00199, EC 2.7.9.2). Catalysed by pyruvate, water dikinase: Tery_0910, Tery_3593, Tery_4209.
3) Phosphoenolpyruvate <=> Oxaloacetate. Orthophosphate + Oxaloacetate <=> H2O + Phosphoenolpyruvate + CO2 (R00345, EC 4.1.1.31). Catalysed by phosphoenolpyruvate carboxylase: Tery_0836.
4) Oxaloacetate <=> (S)-Malate. Reaction R00342. No gene is listed for this step.
5) (S)-Malate <=> Fumarate. Reaction R01082 (Tery_1328), as in step 9 of module M00009.
6) Fumarate <=> Succinate. Reaction R02164 (Tery_2474, Tery_3726, Tery_0453), as in step 8 of module M00009.
7) Succinate <=> Succinyl-CoA. Reaction R00405 (Tery_2751, Tery_2750), as in step 7 of module M00009.
8) Succinyl-CoA <=> 2-Oxoglutarate. Reaction R01197. No gene is listed for this step.
9) 2-Oxoglutarate <=> Isocitrate. Reaction R00267 (Tery_0071), as in step 3 of module M00010.
10) Isocitrate <=> cis-Aconitate. Reaction R01900 (Tery_0664), as in step 2 of module M00010.
11) cis-Aconitate <=> Citrate. Reaction R01325 (Tery_0664), as in step 2 of module M00010.
12) Citrate <=> (3S)-Citryl-CoA. Reaction R01322. No gene is listed for this step.
13) (3S)-Citryl-CoA <=> Oxaloacetate + Acetyl-CoA. Reaction R00354. No gene is listed for this step.

Pimeloyl-ACP biosynthesis, BioC-BioH pathway, malonyl-ACP => pimeloyl-ACP (module M00572, partly present):
1) Malonyl-[acyl-carrier protein] <=> Malonyl-[acp] methyl ester. Reaction R09543. No gene is listed for this step.
2) Malonyl-[acp] methyl ester <=> 3-Ketoglutaryl-[acp] methyl ester. Malonyl-[acp] methyl ester + Malonyl-[acyl-carrier protein] <=> 3-Ketoglutaryl-[acp] methyl ester + CO2 + Acyl-carrier protein (R10115, EC 2.3.1.179). Catalysed by 3-oxoacyl-[acyl-carrier-protein] synthase II: Tery_0451, Tery_0510.
3) 3-Ketoglutaryl-[acp] methyl ester <=> 3-Hydroxyglutaryl-[acp] methyl ester. 3-Ketoglutaryl-[acp] methyl ester + NADPH + H+ <=> 3-Hydroxyglutaryl-[acp] methyl ester + NADP+ (R10116, EC 1.1.1.100). Catalysed by 3-oxoacyl-[acyl-carrier protein] reductase: Tery_0696, Tery_3438, Tery_4543.
4) 3-Hydroxyglutaryl-[acp] methyl ester <=> Enoylglutaryl-[acp] methyl ester. 3-Hydroxyglutaryl-[acp] methyl ester <=> Enoylglutaryl-[acp] methyl ester + H2O (R10117, EC 4.2.1.59). Catalysed by 3-hydroxyacyl-[acyl-carrier-protein] dehydratase: Tery_3319.
5) Enoylglutaryl-[acp] methyl ester <=> Glutaryl-[acp] methyl ester. Enoylglutaryl-[acp] methyl ester + NADPH + H+ <=> Glutaryl-[acp] methyl ester + NADP+ (R10118, EC 1.3.1.10). Catalysed by enoyl-[acyl-carrier protein] reductase I: Tery_2024.
6) Glutaryl-[acp] methyl ester <=> 3-Ketopimeloyl-[acp] methyl ester. Glutaryl-[acp] methyl ester + Malonyl-[acyl-carrier protein] <=> 3-Ketopimeloyl-[acp] methyl ester + CO2 + Acyl-carrier protein (R10119, EC 2.3.1.179). Catalysed by 3-oxoacyl-[acyl-carrier-protein] synthase II: Tery_0451, Tery_0510.
7) 3-Ketopimeloyl-[acp] methyl ester <=> 3-Hydroxypimeloyl-[acp] methyl ester. 3-Ketopimeloyl-[acp] methyl ester + NADPH + H+ <=> 3-Hydroxypimeloyl-[acp] methyl ester + NADP+ (R10120, EC 1.1.1.100). Catalysed by 3-oxoacyl-[acyl-carrier protein] reductase: Tery_0696, Tery_3438, Tery_4543.
8) 3-Hydroxypimeloyl-[acp] methyl ester <=> Enoylpimeloyl-[acp] methyl ester. 3-Hydroxypimeloyl-[acp] methyl ester <=> Enoylpimeloyl-[acp] methyl ester + H2O (R10121, EC 4.2.1.59). Catalysed by 3-hydroxyacyl-[acyl-carrier-protein] dehydratase: Tery_3319.
9) Enoylpimeloyl-[acp] methyl ester <=> Pimeloyl-[acyl-carrier protein] methyl ester. Enoylpimeloyl-[acp] methyl ester + NADPH + H+ <=> Pimeloyl-[acyl-carrier protein] methyl ester + NADP+ (R10122, EC 1.3.1.10). Catalysed by enoyl-[acyl-carrier protein] reductase I: Tery_2024.
10) Pimeloyl-[acyl-carrier protein] methyl ester <=> Pimeloyl-[acyl-carrier protein]. Reaction R09725. No gene is listed for this step.

Heme biosynthesis, bacteria, glutamyl-tRNA => coproporphyrin III => heme (module M00926, partly present):
1) L-Glutamyl-tRNA(Glu) <=> (S)-4-Amino-5-oxopentanoate. Reaction R04109 (Tery_0949), as in step 2 of module M00121.
2) (S)-4-Amino-5-oxopentanoate <=> 5-Aminolevulinate. Reaction R02272 (Tery_2741), as in step 3 of module M00121.
3) 5-Aminolevulinate <=> Porphobilinogen. Reaction R00036 (Tery_4608), as in step 4 of module M00121.
4) Porphobilinogen <=> Hydroxymethylbilane. Reaction R00084 (Tery_4621), as in step 5 of module M00121.
5) Hydroxymethylbilane <=> Uroporphyrinogen III. Reaction R03165 (Tery_3325), as in step 6 of module M00121.
6) Uroporphyrinogen III <=> Coproporphyrinogen III. Reaction R03197 (Tery_1714), as in step 7 of module M00121.
7) Coproporphyrinogen III <=> Coproporphyrin III. Coproporphyrinogen III + 3 Oxygen <=> Coproporphyrin III + 3 Hydrogen peroxide (R04178, EC 1.3.3.15). Catalysed by protoporphyrinogen/coproporphyrinogen III oxidase: Tery_2218.
8) Coproporphyrin III <=> Fe-coproporphyrin III. Fe-coproporphyrin III + 2 H+ <=> Coproporphyrin III + Fe2+ (R11329, EC 4.99.1.9). Catalysed by protoporphyrin/coproporphyrin ferrochelatase: Tery_0602, Tery_4313.
9) Fe-coproporphyrin III <=> Heme. Reaction R11522. No gene is listed for this step.
